Pentose phosphate pathway in Leuconostoc citreum (strain KM20)
Subsystem of Path2Models BMID000000140754, a genome-scale metabolic model of Leuconostoc citreum (strain KM20). It holds 21 reactions and 30 genes.
The model assigns no subsystems; reactions are grouped by the KEGG pathway of their KEGG reaction, so a group may be only a fragment of its pathway. Arrows are two-way because the pipeline did not curate directions.

1. R02750 (MNXR34453_i), EC 2.7.1.15
   H(+) + 2-deoxy-D-ribofuranose 5-phosphate(2-) + ADP <-> ATP + Deoxyribose  (intracellular)
   Genes: LCK_00635

2. ATP:D-ribose-5-phosphate diphosphotransferase (MNXR55861_i), EC 2.7.6.1
   H(+) + AMP + 5-phosphoribosyl diphosphate <-> ATP + D-ribose 5-phosphate  (intracellular)
   Genes: LCK_00184 or LCK_00641 or MetaCyc_GHNF_187_MONOMER or MetaCyc_GHNF_665_MONOMER

3. ATP:D-ribose 5-phosphotransferase (MNXR57089_i), EC 2.7.1.15
   H(+) + ADP + D-ribose 5-phosphate <-> ATP + beta-D-ribose  (intracellular)
   Genes: LCK_00635

4. Sedoheptulose-7-phosphate:D-glyceraldehyde-3-phosphate glycolaldehyde transferase (MNXR56324_i), EC 2.2.1.1
   sedoheptulose 7-phosphate(2-) + D-glyceraldehyde 3-phosphate <-> D-xylulose 5-phosphate(2-) + D-ribose 5-phosphate  (intracellular)
   Genes: LCK_00696 or MetaCyc_GHNF_720_MONOMER

5. D-ribose-5-phosphate aldose-ketose-isomerase (MNXR55894_i), EC 5.3.1.20, 5.3.1.6
   D-ribulose 5-phosphate(2-) <-> D-ribose 5-phosphate  (intracellular)
   Genes: LCK_00156 or LCK_00575 or MetaCyc_GHNF_159_MONOMER or MetaCyc_GHNF_599_MONOMER

6. D-Ribose 1,5-phosphomutase (MNXR55844_i), EC 5.4.2.2, 5.4.2.7
   alpha-D-ribose 1-phosphate(2-) <-> D-ribose 5-phosphate  (intracellular)
   Genes: LCK_01246

7. D-Ribulose-5-phosphate 3-epimerase (MNXR4653_i), EC 5.1.3.1
   D-xylulose 5-phosphate(2-) <-> D-ribulose 5-phosphate(2-)  (intracellular)
   Genes: LCK_00515 or MetaCyc_GHNF_537_MONOMER

8. 6-phospho-D-gluconate:NADP+ 2-oxidoreductase (decarboxylating) (MNXR2793_i), EC 1.1.1.-, 1.1.1.44
   CO(2) + D-ribulose 5-phosphate(2-) + NADPH <-> 6-phosphonatooxy-D-gluconate + NADP(+)  (intracellular)
   Genes: LCK_00462 or LCK_00929 or MetaCyc_GHNF_949_MONOMER

9. 6-Phospho-D-glucono-1,5-lactone lactonohydrolase (MNXR4190_i), EC 3.1.1.31
   H2O + 6-O-phosphono-D-glucono-1,5-lactone <-> H(+) + 6-phosphonatooxy-D-gluconate  (intracellular)
   Genes: LCK_00757 or LCK_01081 or MetaCyc_GHNF_52_MONOMER

10. ATP:D-Gluconate 6-phosphotransferase (MNXR2794_i), EC 2.7.1.12
   H(+) + 6-phosphonatooxy-D-gluconate + ADP <-> ATP + D-gluconate  (intracellular)
   Genes: LCK_00463 or MetaCyc_GHNF_485_MONOMER

11. D-Glucono-1,5-lactone lactonohydrolase (MNXR5689_i), EC 3.1.1.17
   H2O + D-glucono-1,5-lactone <-> H(+) + D-gluconate  (intracellular)

12. D-glucose-6-phosphate:NADP+ 1-oxidoreductase (MNXR2456_i), EC 1.1.1.49
   H(+) + 6-O-phosphono-D-glucono-1,5-lactone + NADPH <-> NADP(+) + beta-D-glucose 6-phosphate(2-)  (intracellular)
   Genes: LCK_00052 or MetaCyc_GHNF_52_MONOMER

13. alpha-D-Glucose 6-phosphate ketol-isomerase (MNXR6501_i), EC 5.1.3.15, 5.3.1.9
   alpha-D-glucose 6-phosphate(2-) <-> beta-D-glucose 6-phosphate(2-)  (intracellular)
   Genes: LCK_00259

14. D-Fructose 6-phosphate:D-glyceraldehyde-3-phosphate glycolaldehyde transferase (MNXR35646_i), EC 2.2.1.1
   D-xylulose 5-phosphate(2-) + D-erythrose 4-phosphate(2-) <-> D-glyceraldehyde 3-phosphate + beta-D-fructofuranose 6-phosphate(2-)  (intracellular)
   Genes: LCK_00696 or MetaCyc_GHNF_720_MONOMER

15. D-Xylulose 5-phosphate D-glyceraldehyde-3-phosphate-lyase (adding phosphate; acetyl-phosphate-forming) (MNXR5894_i), EC 4.1.2.22, 4.1.2.9
   H2O + acetyl phosphate(2-) + D-glyceraldehyde 3-phosphate <-> D-xylulose 5-phosphate(2-) + phosphate  (intracellular)
   Genes: LCK_00177 or MetaCyc_GHNF_180_MONOMER

16. D-fructose-1,6-bisphosphate D-glyceraldehyde-3-phosphate-lyase (glycerone-phosphate-forming) (MNXR2184_i), EC 4.1.2.13
   D-fructofuranose 1,6-bisphosphate(4-) <-> D-glyceraldehyde 3-phosphate + glycerone phosphate  (intracellular)

17. sedoheptulose-7-phosphate:D-glyceraldehyde-3-phosphate glyceronetransferase (MNXR35645_i), EC 2.2.1.2
   D-erythrose 4-phosphate(2-) + beta-D-fructofuranose 6-phosphate(2-) <-> sedoheptulose 7-phosphate(2-) + D-glyceraldehyde 3-phosphate  (intracellular)

18. alpha-D-Glucose 6-phosphate ketol-isomerase (MNXR35757_i), EC 5.3.1.9
   beta-D-fructofuranose 6-phosphate(2-) <-> alpha-D-glucose 6-phosphate(2-)  (intracellular)
   Genes: LCK_00259 or MetaCyc_GHNF_275_MONOMER

19. D-Fructose-1,6-bisphosphate 1-phosphohydrolase (MNXR39683_i), EC 3.1.3.11
   H2O + D-fructofuranose 1,6-bisphosphate(4-) <-> beta-D-fructofuranose 6-phosphate(2-) + phosphate  (intracellular)
   Genes: MetaCyc_GHNF_1309_MONOMER

20. ATP:D-fructose-6-phosphate 1-phosphotransferase (MNXR39694_i), EC 2.7.1.11
   H(+) + D-fructofuranose 1,6-bisphosphate(4-) + ADP <-> ATP + beta-D-fructofuranose 6-phosphate(2-)  (intracellular)
   Genes: MetaCyc_GHNF_1241_MONOMER

21. ATP:2-dehydro-3-deoxy-D-gluconate 6-phosphotransferase (MNXR1485_i), EC 2.7.1.45
   H(+) + 2-dehydro-3-deoxy-6-phosphonato-D-gluconate(3-) + ADP <-> ATP + 2-dehydro-3-deoxy-D-gluconate  (intracellular)
   Genes: LCK_01534

Genes: LCK_00259, MetaCyc_GHNF_275_MONOMER, LCK_00635, LCK_00184, LCK_00641, MetaCyc_GHNF_187_MONOMER, MetaCyc_GHNF_665_MONOMER, LCK_00696, MetaCyc_GHNF_720_MONOMER, LCK_00156, LCK_00575, MetaCyc_GHNF_159_MONOMER, MetaCyc_GHNF_599_MONOMER, LCK_00515, MetaCyc_GHNF_537_MONOMER, LCK_00462, LCK_00929, MetaCyc_GHNF_949_MONOMER, LCK_00757, LCK_01081, MetaCyc_GHNF_52_MONOMER, LCK_00052, LCK_01534, LCK_00463, MetaCyc_GHNF_485_MONOMER, LCK_01246, LCK_00177, MetaCyc_GHNF_180_MONOMER, MetaCyc_GHNF_1309_MONOMER, MetaCyc_GHNF_1241_MONOMER